fatty acid biosynthesis initiation I in an organism or community that the file does not name
Subsystem of L_lactis_NZ9000 (DriesClose/Validation-PaRMMoSaHN), a genome-scale metabolic model of an organism or community that the file does not name. It holds 12 reactions and 6 genes.

- Acetyl-CoA + carboxybiotin => Malonyl-CoA + BIOT in the cytosol. Acetyl-CoA carbon-dioxide ligase (EC 2.1.3.15), encoded by KDHFCO_09220 and KDHFCO_09225.
- Malonyl-CoA + ACP => CoA + Malonyl-acyl-carrierprotein- in the cytosol. Malonyl-CoA:[acyl-carrier-protein] S-malonyltransferase (EC 2.3.1.39), encoded by KDHFCO_09255 or KDHFCO_09475.
- H+ + Octanoyl-ACP + Malonyl-acyl-carrierprotein- => CO2 + 3-oxodecanoyl-acp + ACP in the cytosol. Octanoyl-[acyl-carrier protein]:malonyl-[acyl-carrier-protein] C-acyltransferase (decarboxylating) (EC 2.3.1.180), encoded by KDHFCO_09245 or KDHFCO_09265 or KDHFCO_09475.
- Acetyl-CoA + ACP <=> CoA + Acetyl-ACP in the cytosol. acetyl-CoA:[acyl-carrier-protein] S-acetyltransferase (EC 2.3.1.180), encoded by KDHFCO_09265 or KDHFCO_09475.
- H+ + Malonyl-acyl-carrierprotein- + Acetyl-ACP => CO2 + Acetoacetyl-ACP + ACP in the cytosol. Acyl-[acyl-carrier-protein]:malonyl-[acyl-carrier-protein] C-acyltransferase (decarboxylating) (EC 2.3.1.180), encoded by KDHFCO_09245 or KDHFCO_09265 or KDHFCO_09475.
- H+ + Myristoyl-ACP + Malonyl-acyl-carrierprotein- => CO2 + 3-oxohexadecanoyl-acp + ACP in the cytosol. Tetradecanoyl-[acyl-carrier protein]:malonyl-[acyl-carrier-protein] C-acyltransferase (decarboxylating) (EC 2.3.1.180), encoded by KDHFCO_09245 or KDHFCO_09265 or KDHFCO_09475.
- H+ + Dodecanoyl-ACP + Malonyl-acyl-carrierprotein- => CO2 + 3-oxotetradecanoyl-acp + ACP in the cytosol. dodecanoyl-[acyl-carrier-protein]:malonyl-[acyl-carrier-protein] C-acyltransferase (decarboxylating) (EC 2.3.1.180), encoded by KDHFCO_09245 or KDHFCO_09265 or KDHFCO_09475.
- H+ + Butyryl-ACP + Malonyl-acyl-carrierprotein- => CO2 + 3-Oxohexanoyl-[acp] + ACP in the cytosol. butyryl-[acyl-carrier protein]:malonyl-[acyl-carrier-protein] C-acyltransferase (decarboxylating) (EC 2.3.1.180), encoded by KDHFCO_09245 or KDHFCO_09265 or KDHFCO_09475.
- H+ + Decanoyl-ACP + Malonyl-acyl-carrierprotein- => CO2 + 3-oxododecanoyl-acp + ACP in the cytosol. Decanoyl-[acyl-carrier protein]:malonyl-[acyl-carrier-protein] C-acyltransferase (decarboxylating) (EC 2.3.1.180), encoded by KDHFCO_09245 or KDHFCO_09265 or KDHFCO_09475.
- H+ + Hexanoyl-ACP + Malonyl-acyl-carrierprotein- => CO2 + 3-oxooctanoyl-acp + ACP in the cytosol. hexanoyl-[acyl-carrier protein]:malonyl-[acyl-carrier-protein] C-acyltransferase (decarboxylating) (EC 2.3.1.180), encoded by KDHFCO_09245 or KDHFCO_09265 or KDHFCO_09475.
- H+ + Acetyl-CoA + Malonyl-acyl-carrierprotein- => CO2 + CoA + Acetoacetyl-ACP in the cytosol. beta-ketoacyl-ACP synthase (2) (EC 2.3.1.180), encoded by KDHFCO_09265.
- Acetyl-CoA + Carboxybiotin-carboxyl-carrier protein => Malonyl-CoA + Holo-[carboxylase] in the cytosol. Acetyl-CoA:carbon-dioxide ligase (ADP-forming) (EC 2.1.3.15), encoded by KDHFCO_09220 and KDHFCO_09225.